Pathway: Tryptophan metabolism - Pasteurella multocida subsp. multocida Pm70
KEGG pathway pmu00380
Organism: Pasteurella multocida subsp. multocida Pm70 (Prokaryotes > Bacteria > other Gammaproteobacteria > Pasteurella)
Projected from a reference pathway through KEGG orthologs, so not all of it need apply to this organism.
Class: Metabolism > Amino acid metabolism

Reactions
- L-Tryptophan => Indole. L-Tryptophan + H2O <=> Indole + Pyruvate + Ammonia (R00673, EC 4.1.99.1). Catalysed by tryptophanase: tnaA (PM1420).
- 3-Hydroxyanthranilate => Cinnavalininate. 2 3-Hydroxyanthranilate + 4 Oxygen <=> Cinnavalininate + 2 Superoxide + 2 Hydrogen peroxide + 2 H+ (R02670, EC 1.11.1.6). Catalysed by catalase: hktE (PM0032).
- 2-Oxoadipate => Glutaryl-CoA. 2-Oxoadipate + CoA + NAD+ <=> Glutaryl-CoA + CO2 + NADH + H+ (R01933, EC 1.2.1.-). Catalysed by dihydrolipoyl dehydrogenase: lpdA (PM0893); 2-oxoglutarate dehydrogenase E2 component (dihydrolipoamide succinyltransferase): sucB (PM0278).
